One subsystem of iAK692_autotrophy.xml (MEWorkbench/biocomponents), a genome-scale metabolic model of an organism or community that the file does not name: 2 reactions.

- fumarate [cytosol] <-> fumarate [extra_organism]. Fumarate transport via diffusion (extracellular to periplasm), no gene assigned. Closed in the default model.
Boundary reactions, extra_organism, closed by default: fumarate.

Subsystem: Fumarate exchange